ecModel_batch (SysBioChalmers/EnzymeConstrained_humanModels): Cholesterol biosynthesis 3 (Kandustch-Russell pathway)
Organism: Homo sapiens
30 reactions and 9 genes.

- H+ [cytosol] + lanosterol [cytosol] + NADPH [cytosol] + 0.0016244 prot_Q15392 [extracellular] -> 24,25-dihydrolanosterol [cytosol] + NADP+ [cytosol]. (No1), encoded by DHCR24.
- 24,25-dihydrolanosterol [cytosol] + H+ [cytosol] + NADPH [cytosol] + O2 [cytosol] + 0.044092 prot_Q16850 [extracellular] -> 4,4-dimethyl-14alpha-hydroxymethyl-5alpha-cholesta-8-en-3beta-ol [cytosol] + H2O [cytosol] + NADP+ [cytosol]. (No1), encoded by CYP51A1.
- 4,4-dimethyl-14alpha-hydroxymethyl-5alpha-cholesta-8-en-3beta-ol [cytosol] + H+ [cytosol] + NADPH [cytosol] + O2 [cytosol] + 0.044092 prot_Q16850 [extracellular] -> 4,4-dimethyl-14alpha-formyl-5alpha-cholesta-8-en-3beta-ol [cytosol] + 2 H2O [cytosol] + NADP+ [cytosol]. (No1), encoded by CYP51A1.
- 4,4-dimethyl-14alpha-formyl-5alpha-cholesta-8-en-3beta-ol [cytosol] + NADPH [cytosol] + O2 [cytosol] + 0.044092 prot_Q16850 [extracellular] -> 4,4-dimethyl-5alpha-cholesta-8,14-dien-3-beta-ol [cytosol] + formate [cytosol] + H2O [cytosol] + NADP+ [cytosol]. (No1), encoded by CYP51A1.
- 4,4-dimethyl-5alpha-cholesta-8,14-dien-3-beta-ol + H+ + NADPH -> pmet_HMR_1540 in the cytosol. (arm), encoded by LBR or TM7SF2.
- 0.00429 prot_Q14739 [extracellular] + pmet_HMR_1540 [cytosol] -> 4,4-dimethyl-5alpha-cholesta-8-en-3-beta-ol [cytosol] + NADP+ [cytosol]. (No1), encoded by LBR.
- 4,4-dimethyl-5alpha-cholesta-8-en-3-beta-ol + H+ + NADPH + O2 -> pmet_HMR_1543 in the cytosol. (arm), encoded by MSMO1 or FAXDC2.
- 1.177e-05 prot_Q15800 [extracellular] + pmet_HMR_1543 [cytosol] -> 4alpha-hydroxymethyl-4beta-methyl-5alpha-cholesta-8-en-3beta-ol [cytosol] + H2O [cytosol] + NADP+ [cytosol]. (No1), encoded by MSMO1.
- 4alpha-hydroxymethyl-4beta-methyl-5alpha-cholesta-8-en-3beta-ol + H+ + NADPH + O2 -> pmet_HMR_1544 in the cytosol. (arm), encoded by MSMO1 or FAXDC2.
- 1.177e-05 prot_Q15800 [extracellular] + pmet_HMR_1544 [cytosol] -> 4alpha-formyl-4beta-methyl-5alpha-cholesta-8-en-3beta-ol [cytosol] + 2 H2O [cytosol] + NADP+ [cytosol]. (No1), encoded by MSMO1.
- 4alpha-formyl-4beta-methyl-5alpha-cholesta-8-en-3beta-ol + H+ + NADPH + O2 -> pmet_HMR_1545 in the cytosol. (arm), encoded by MSMO1 or FAXDC2.
- 1.177e-05 prot_Q15800 [extracellular] + pmet_HMR_1545 [cytosol] -> 4alpha-carboxy-4beta-methyl-5alpha-cholesta-8-en-3beta-ol [cytosol] + H2O [cytosol] + NADP+ [cytosol]. (No1), encoded by MSMO1.
- 4alpha-carboxy-4beta-methyl-5alpha-cholesta-8-en-3beta-ol [cytosol] + NADP+ [cytosol] + 1.1067e-06 prot_Q15738 [extracellular] -> 4alpha-methyl-5alpha-cholesta-8-en-3-one [cytosol] + CO2 [cytosol] + H+ [cytosol] + NADPH [cytosol]. (No1), encoded by NSDHL.
- 4alpha-methyl-5alpha-cholesta-8-en-3-one [cytosol] + H+ [cytosol] + NADPH [cytosol] + 0.00038052 prot_P56937 [extracellular] -> 4alpha-methyl-cholesta-8-enol [cytosol] + NADP+ [cytosol]. (No1), encoded by HSD17B7.
- 4alpha-methyl-cholesta-8-enol + H+ + NADPH + O2 -> pmet_HMR_1548 in the cytosol. (arm), encoded by MSMO1 or FAXDC2.
- 1.177e-05 prot_Q15800 [extracellular] + pmet_HMR_1548 [cytosol] -> 4alpha-hydroxymethyl-5alpha-cholesta-8-en-3beta-ol [cytosol] + H2O [cytosol] + NADP+ [cytosol]. (No1), encoded by MSMO1.
- 4alpha-hydroxymethyl-5alpha-cholesta-8-en-3beta-ol + H+ + NADPH + O2 -> pmet_HMR_1549 in the cytosol. (arm), encoded by MSMO1 or FAXDC2.
- 1.177e-05 prot_Q15800 [extracellular] + pmet_HMR_1549 [cytosol] -> 4alpha-formyl-5alpha-cholesta-8-en-3beta-ol [cytosol] + 2 H2O [cytosol] + NADP+ [cytosol]. (No1), encoded by MSMO1.
- 4alpha-formyl-5alpha-cholesta-8-en-3beta-ol + H+ + NADPH + O2 -> pmet_HMR_1550 in the cytosol. (arm), encoded by MSMO1 or FAXDC2.
- 1.177e-05 prot_Q15800 [extracellular] + pmet_HMR_1550 [cytosol] -> 4alpha-carboxy-5alpha-cholesta-8-en-3beta-ol [cytosol] + H2O [cytosol] + NADP+ [cytosol]. (No1), encoded by MSMO1.
- 4alpha-carboxy-5alpha-cholesta-8-en-3beta-ol [cytosol] + NADP+ [cytosol] + 1.1067e-06 prot_Q15738 [extracellular] -> 5alpha-cholesta-8-en-3-one [cytosol] + CO2 [cytosol] + H+ [cytosol] + NADPH [cytosol]. (No1), encoded by NSDHL.
- 5alpha-cholesta-8-en-3-one [cytosol] + H+ [cytosol] + NADPH [cytosol] + 0.00038052 prot_P56937 [extracellular] -> cholestenol [cytosol] + NADP+ [cytosol]. (No1), encoded by HSD17B7.
- cholestenol [cytosol] + 0.00065669 prot_Q15125 [extracellular] -> lathosterol [cytosol]. (No1), encoded by EBP.
- 1.177e-05 prot_Q96IV6 [extracellular] + pmet_HMR_1550 [cytosol] -> 4alpha-carboxy-5alpha-cholesta-8-en-3beta-ol [cytosol] + H2O [cytosol] + NADP+ [cytosol]. (No2), encoded by FAXDC2.
- 1.177e-05 prot_Q96IV6 [extracellular] + pmet_HMR_1549 [cytosol] -> 4alpha-formyl-5alpha-cholesta-8-en-3beta-ol [cytosol] + 2 H2O [cytosol] + NADP+ [cytosol]. (No2), encoded by FAXDC2.
- 1.177e-05 prot_Q96IV6 [extracellular] + pmet_HMR_1548 [cytosol] -> 4alpha-hydroxymethyl-5alpha-cholesta-8-en-3beta-ol [cytosol] + H2O [cytosol] + NADP+ [cytosol]. (No2), encoded by FAXDC2.
- 1.177e-05 prot_Q96IV6 [extracellular] + pmet_HMR_1545 [cytosol] -> 4alpha-carboxy-4beta-methyl-5alpha-cholesta-8-en-3beta-ol [cytosol] + H2O [cytosol] + NADP+ [cytosol]. (No2), encoded by FAXDC2.
- 1.177e-05 prot_Q96IV6 [extracellular] + pmet_HMR_1544 [cytosol] -> 4alpha-formyl-4beta-methyl-5alpha-cholesta-8-en-3beta-ol [cytosol] + 2 H2O [cytosol] + NADP+ [cytosol]. (No2), encoded by FAXDC2.
- 1.177e-05 prot_Q96IV6 [extracellular] + pmet_HMR_1543 [cytosol] -> 4alpha-hydroxymethyl-4beta-methyl-5alpha-cholesta-8-en-3beta-ol [cytosol] + H2O [cytosol] + NADP+ [cytosol]. (No2), encoded by FAXDC2.
- 0.00429 prot_O76062 [extracellular] + pmet_HMR_1540 [cytosol] -> 4,4-dimethyl-5alpha-cholesta-8-en-3-beta-ol [cytosol] + NADP+ [cytosol]. (No2), encoded by TM7SF2.

Genes: DHCR24, CYP51A1, LBR, TM7SF2, MSMO1, FAXDC2, NSDHL, HSD17B7, EBP